One subsystem of sma_target_model_sco (kaist-sbml/gem), a genome-scale metabolic model of an organism or community that the file does not name: 3 reactions and 4 genes.

reaction | equation | compartment | EC | gene rule | PMID
R07807_c | (Gal)3(GlcNAc)2(S)2 + H2O ⇌ D-Galactose + (Gal)2(GlcNAc)2(S)2 | cytoplasm | - | SAP1_RS05390 | -
R07816_c | (GlcA)2(GlcNAc)2(S)2 + H2O ⇌ N-Acetyl-D-glucosamine + (GlcA)2(GlcNAc)1(S)2 | cytoplasm | - | SAP1_RS30930 or SAP1_RS10635 | -
acetyl-CoA:heparan-alpha-D-glucosaminide N-acetyltransferase | (GlcA)2(GlcNAc)2(S)2 + CoA ⇌ (GlcA)2(GlcN)1(GlcNAc)1(S)2 + Acetyl-CoA | cytoplasm | - | SAP1_RS06915 | -

Subsystem: Glycosaminoglycan degradation